Pathway: Nitrogen cycle - Corynebacterium vitaeruminis
KEGG pathway cvt01310
Organism: Corynebacterium vitaeruminis (Prokaryotes > Bacteria > Actinomycetota > Corynebacterium)
Genes are placed on KEGG's reference pathway by orthology. The organism may not use every step.
Class: Pathway map

[Denitrification, nitrate => nitrogen (module M00529, partly present)]
1) Nitrate => Nitrite. Nitrite + Acceptor + H2O <=> Nitrate + Reduced acceptor (R00798, EC 1.7.99.-). Catalysed by nitrate reductase / nitrite oxidoreductase, alpha subunit: narZ (B843_02330); nitrate reductase / nitrite oxidoreductase, beta subunit: narY (B843_02325); nitrate reductase gamma subunit: B843_02315.
2) Nitrite => Nitric oxide. Nitric oxide + H2O + Ferricytochrome c <=> Nitrite + Ferrocytochrome c + H+ (R00783, EC 1.7.2.1). Catalysed by nitrite reductase (NO-forming): B843_12405. Alternatively: Nitric oxide + H2O + Oxidized azurin <=> Nitrite + Reduced azurin + H+ (R00785, EC 1.7.2.1). Catalysed by nitrite reductase (NO-forming): B843_12405.
3) Nitric oxide => Nitrous oxide. Reaction R00294. No gene is listed for this step.
4) Nitrous oxide => Nitrogen. Reaction R02804. No gene is listed for this step.

[Further reactions]
Nitrate => Nitrite. Nitrate + Hydroquinone <=> Nitrite + Quinone + H2O (R09497, EC 1.7.5.1). Catalysed by nitrate reductase / nitrite oxidoreductase, alpha subunit: narZ; nitrate reductase / nitrite oxidoreductase, beta subunit: narY; nitrate reductase gamma subunit: B843_02315.
